Propanoate metabolism in Corynebacterium jeikeium (strain K411)
Subsystem of Path2Models BMID000000141918, a genome-scale metabolic model of Corynebacterium jeikeium (strain K411). It holds 13 reactions and 20 genes.
The model assigns no subsystems; reactions are grouped by the KEGG pathway of their KEGG reaction, so a group may be only a fragment of its pathway. Arrows are two-way because the pipeline did not curate directions.

1. Acetyl-CoA:acetyl-CoA C-acetyltransferase, EC 2.3.1.16, 2.3.1.9
   CoA + acetoacetyl-CoA(4-) <=> 2 acetyl-CoA(4-)  (intracellular)
   Genes: jk0160 or jk0823 or jk1543

2. Acetyl-CoA:carbon-dioxide ligase (ADP-forming), EC 6.4.1.2
   H(+) + malonyl-CoA(5-) + ADP + phosphate <=> acetyl-CoA(4-) + ATP + bicarbonate  (intracellular)
   Genes: jk0405 or jk1550 or jk1669

3. beta-alanine:2-oxoglutarate aminotransferase, EC 2.6.1.19, 2.6.1.55
   3-oxopropanoate + L-glutamate <=> beta-alanine zwitterion + 2-oxoglutarate  (intracellular)
   Genes: jk0590

4. L-Alanine:3-oxopropanoate aminotransferase, EC 2.6.1.18
   3-oxopropanoate + L-alanine zwitterion <=> beta-alanine zwitterion + pyruvate  (intracellular)
   Genes: jk0590

5. (2S,3R)-3-hydroxybutane-1,2,3-tricarboxylate pyruvate-lyase (succinate-forming), EC 4.1.3.30
   pyruvate + succinate(2-) <=> (2S,3R)-3-hydroxybutane-1,2,3-tricarboxylate  (intracellular)
   Genes: MetaCyc_GJ8V_1986_MONOMER

6. (2S,3R)-3-Hydroxybutane-1,2,3-tricarboxylate hydro-lyase, EC 4.2.1.99
   (2S,3R)-3-hydroxybutane-1,2,3-tricarboxylate <=> (Z)-but-2-ene-1,2,3-tricarboxylate + H2O  (intracellular)
   Genes: MetaCyc_GJ8V_1004_MONOMER

7. 2-Hydroxybutane-1,2,3-tricarboxylate hydro-lyase, EC 4.2.1.79
   (2R,3S)-2-methylcitrate <=> (Z)-but-2-ene-1,2,3-tricarboxylate + H2O  (intracellular)
   Genes: jk1666

8. ATP:propanoate phosphotransferase, EC 2.7.2.1, 2.7.2.15
   ATP + propionate <=> propanoyl phosphate + ADP  (intracellular)
   Genes: jk0251

9. propanoyl-CoA:phosphate propanoyltransferase, EC 2.3.1.8, 2.3.1.n10
   CoA + propanoyl phosphate <=> propionyl-CoA(4-) + phosphate  (intracellular)
   Genes: jk0250

10. propanoyl-CoA:oxaloacetate C-propanoyltransferase (thioester-hydrolysing, 1-carboxyethyl-forming), EC 2.3.3.5, 4.1.3.31
   H2O + oxaloacetate + propionyl-CoA(4-) <=> H(+) + (2R,3S)-2-methylcitrate + CoA  (intracellular)
   Genes: jk1665

11. Propanoyl-CoA:(acceptor) 2,3-oxidoreductase, EC 1.3.8.7, 1.3.99.3
   Electron-transferring flavoprotein + propionyl-CoA(4-) <=> a reduced electron-transfer flavoprotein + acryloyl-CoA(4-)  (intracellular)
   Genes: jk0229 or jk0296 or jk1462 or jk1479

12. 3-Hydroxypropionyl-CoA hydro-lyase, EC 4.2.1.116, 4.2.1.17
   H2O + acryloyl-CoA(4-) <=> 3-hydroxypropanoyl-CoA(4-)  (intracellular)
   Genes: jk0159 or jk0431

13. 2-Hydroxybutyrate:NAD+ oxidoreductase, EC 1.1.1.27
   H(+) + NADH(2-) + 2-oxobutanoate <=> 2-hydroxybutyrate + NAD(+)  (intracellular)
   Genes: jk0113

Genes: jk0160, jk0823, jk1543, jk0159, jk0431, jk0590, jk0250, jk1666, jk0251, jk1665, jk0229, jk0296, jk1462, jk1479, jk0113, jk0405, jk1550, jk1669, MetaCyc_GJ8V_1004_MONOMER, MetaCyc_GJ8V_1986_MONOMER